Exchange and demand reactions in Corynebacterium ulcerans FRC58
Subsystem of 1408268.58 (emmamglass/PATHGENN), a genome-scale metabolic model of Corynebacterium ulcerans FRC58. It holds 47 reactions.

Boundary reactions, extracellular, both ways: Cytidine; L-Leucine; Co2+; Nicotinamide; Pyridoxol; L-Methionine; Inosine; L-Tyrosine; Riboflavin; L-Tryptophan; L-Proline; L-Valine; BIOT; Mn2+; Cl-; Mg; Fe2+; Phosphate; Thiamin; Folate; H2O; L-Glutamate; Nitrate; Trithionate; Na+; Thyminose; Ca2+; L-Histidine; L-Phenylalanine; K+; PAN; H+; Nitrite; Menaquinol 8; L-Alanine; L-Arginine; L-Asparagine; L-Aspartate; L-Cysteine; L-Glutamine; Glycine; L-Isoleucine; L-Lysine; L-Serine; L-Threonine; D-Glucose.

Boundary reactions, cytosol, leaves the system: Biomass.